Cardiolipin Biosynthesis CL(a-15:0/21:0/23:0/i-24:0) (SMP0252975)

Organism: Homo sapiens
Category: Metabolic

Summary
Cardiolipin (CL) is an important component of the inner mitochondrial membrane where it constitutes about 20% of the total lipid composition. It is essential for the optimal function of numerous enzymes that are involved in mitochondrial energy metabolism (Wikipedia). Cardiolipin biosynthesis occurs mainly in the mitochondria, but there also exists an alternative synthesis route for CDP-diacylglycerol that takes place in the endoplasmic reticulum. This second route may supplement this pathway. All membrane-localized enzymes are coloured dark green in the image. First, dihydroxyacetone phosphate (or glycerone phosphate) from glycolysis is used by the cytosolic enzyme glycerol-3-phosphate dehydrogenase [NAD(+)] to synthesize sn-glycerol 3-phosphate. Second, the mitochondrial outer membrane enzyme glycerol-3-phosphate acyltransferase esterifies an acyl-group to the sn-1 position of sn-glycerol 3-phosphate to form 1-acyl-sn-glycerol 3-phosphate (lysophosphatidic acid or LPA). Third, the enzyme 1-acyl-sn-glycerol-3-phosphate acyltransferase converts LPA into phosphatidic acid (PA or 1,2-diacyl-sn-glycerol 3-phosphate) by esterifying an acyl-group to the sn-2 position of the glycerol backbone. PA is then transferred to the inner mitochondrial membrane to continue cardiolipin synthesis. Fourth, magnesium-dependent phosphatidate cytidylyltransferase catalyzes the conversion of PA into CDP-diacylglycerol. Fifth, CDP-diacylglycerol--glycerol-3-phosphate 3-phosphatidyltransferase synthesizes phosphatidylglycerophosphate (PGP). Sixth, phosphatidylglycerophosphatase and protein-tyrosine phosphatase dephosphorylates PGP to form phosphatidylglycerol (PG). Last, cardiolipin synthase catalyzes the synthesis of cardiolipin by transferring a phosphatidyl group from a second CDP-diacylglycerol to PG. It requires a divalent metal cation cofactor.

Reactions among these elements
1. Dihydroxyacetone phosphate + NADH => Glycerol 3-phosphate + NAD; catalyst: Glycerol-3-phosphate dehydrogenase [NAD(+)], cytoplasmic (GPD1)

Proteins
Glycerol-3-phosphate dehydrogenase [NAD(+)], cytoplasmic (GPD1, P21695); 1-Acyl-sn-glycerol-3-phosphate acyltransferase epsilon (AGPAT5, Q9NUQ2); Phosphatidate cytidylyltransferase 2 (CDS2, O95674); CDP-diacylglycerol--glycerol-3-phosphate 3-phosphatidyltransferase, mitochondrial (PGS1, Q32NB8); Phosphatidylglycerophosphatase and protein-tyrosine phosphatase 1 (PTPMT1, Q8WUK0); Cardiolipin synthase (CRLS1, Q9UJA2); Glycerol-3-phosphate acyltransferase

Genes in the diagram
GPAM

Metabolites
Anteisopentadecanoyl-CoA; Coenzyme A; Cytidine monophosphate; Cytidine triphosphate; Dihydroxyacetone phosphate; Glycerol 3-phosphate; Heneicosanoyl-CoA; Hydrogen Ion; NAD; NADH; PG(16:0/16:0); Phosphate; Pyrophosphate; Water

References
PMID 16678169, PMID 21173190, PMID 22409430, PMID 16460752, PMID 24549054, PMID 7772607, PMID 14702039, PMID 17974005